Model Exported from COBRA Toolbox (hongzhonglu/yeast_GEM_multi_omics_analysis): Vitamin b6 metabolism
Organism: Saccharomyces cerevisiae S288C
7 reactions and 3 genes.

reaction | equation | compartment | EC | gene rule | PMID
r_0069: 4-hydroxy-L-threonine synthase | 4-(phosphonooxy)-L-threonine + H2O → 4-hydroxy-L-threonine + phosphate | cytoplasm | - | THR4 [YCR053W] | -
r_0954: pyridoxamine 5'-phosphate oxidase | H2O + oxygen + pyridoxamine 5'-phosphate → ammonium + hydrogen peroxide + pyridoxal 5'-phosphate | cytoplasm | - | PDX3 [YBR035C] | -
r_0955: pyridoxine 5'-phosphate oxidase | oxygen + pyridoxine 5'-phosphate → hydrogen peroxide + pyridoxal 5'-phosphate | cytoplasm | - | PDX3 [YBR035C] | -
r_0956: pyridoxine oxidase | oxygen + pyridoxine → hydrogen peroxide + pyridoxal | cytoplasm | - | PDX3 [YBR035C] | -
r_0953: pyridoxal oxidase | ammonium + 2 H2O + 0.5 oxygen + pyridoxal → 2 hydrogen peroxide + pyridoxamine | cytoplasm | - | PDX3 [YBR035C] | -
r_4330: Pyridoxine:NADP+ 4-oxidoreductase | NADP(+) + pyridoxine ⇌ H+ + NADPH + pyridoxal | cytoplasm | - | YPR127W | -
r_2027: pyridoxamine phosphatase | H2O + pyridoxamine 5'-phosphate → phosphate + pyridoxamine | cytoplasm | - | - | -